One subsystem of Path2Models BMID000000140463, a genome-scale metabolic model of Ralstonia metallidurans (strain CH34 / ATCC 43123 / DSM 2839): 10 reactions and 11 genes.
The model assigns no subsystems; reactions are grouped by the KEGG pathway of their KEGG reaction, so a group may be only a fragment of its pathway. Arrows are two-way because the pipeline did not curate directions.

reaction | equation | compartment | EC | gene rule | PMID
D-glyceraldehyde-3-phosphate aldose-ketose-isomerase | glycerone phosphate <-> D-glyceraldehyde 3-phosphate | intracellular | 5.3.1.1 | Rmet_0925 or Rmet_1520 or MetaCyc_GJ5G_965_MONOMER or MetaCyc_GJ5G_1585_MONOMER | -
1D-myo-Inositol 4-phosphate phosphohydrolase | H2O + 1D-myo-inositol 4-phosphate(2-) <-> myo-inositol + phosphate | intracellular | 3.1.3.25 | Rmet_1078 or MetaCyc_GJ5G_1123_MONOMER | -
1D-myo-Inositol 3-phosphate phosphohydrolase | H2O + 1D-myo-inositol 3-phosphate(2-) <-> myo-inositol + phosphate | intracellular | 3.1.3.25 | Rmet_1078 or MetaCyc_GJ5G_1123_MONOMER | -
1D-myo-Inositol 1-phosphate phosphohydrolase | H2O + 1D-myo-inositol 1-phosphate(2-) <-> myo-inositol + phosphate | intracellular | 3.1.3.25 | Rmet_1078 | -
1-Phosphatidyl-D-myo-inositol inositolphosphohydrolase | H2O + a 1-phosphatidyl-1D-myo-inositol <-> 1,2-diacyl-sn-glycerol + 1D-myo-inositol 1-phosphate(2-) | intracellular | 3.1.4.3, 4.6.1.13 | Rmet_4192 or Rmet_4624 | -
1-Phosphatidyl-1D-myo-inositol-4,5-bisphosphate inositoltrisphosphohydrolase | H2O + 1-phosphatidyl-1D-myo-inositol 3,4-bisphosphate <-> H(+) + 1D-myo-inositol 1,4,5-trisphosphate + 1,2-diacyl-sn-glycerol | intracellular | 3.1.4.11 | - | -
myo-inositol-hexakisphosphate 4-phosphohydrolase | H2O + 1D-myo-inositol hexakisphosphate <-> 1D-myo-inositol 1,2,3,5,6-pentakisphosphate(10-) + phosphate | intracellular | 3.1.3.26, 3.1.3.62 | MetaCyc_GJ5G_1274_MONOMER | -
1D-myo-inositol-3-phosphate lyase (isomerizing) | beta-D-glucose 6-phosphate(2-) <-> 1D-myo-inositol 3-phosphate(2-) | intracellular | 5.5.1.4 | - | -
3-Oxopropanoate:NAD+ oxidoreductase (decarboxylating, CoA-acetylating) | CoA + 3-oxopropanoate + NAD(+) <-> NADH(2-) + CO(2) + acetyl-CoA(4-) | intracellular | 1.2.1.-, 1.2.1.18, 1.2.1.27 | Rmet_0206 or MetaCyc_GJ5G_211_MONOMER | -
3-Oxopropanoate:NADP+ oxidoreductase (decarboxylating, CoA-acetylating) | CO(2) + acetyl-CoA(4-) + NADPH <-> CoA + 3-oxopropanoate + NADP(+) | intracellular | 1.2.1.-, 1.2.1.18 | Rmet_0206 | -

Genes: Rmet_0925, Rmet_1520, MetaCyc_GJ5G_965_MONOMER, MetaCyc_GJ5G_1585_MONOMER, Rmet_0206, MetaCyc_GJ5G_211_MONOMER, Rmet_1078, MetaCyc_GJ5G_1123_MONOMER, Rmet_4192, Rmet_4624, MetaCyc_GJ5G_1274_MONOMER

Subsystem: Inositol phosphate metabolism